2702.335 (emmamglass/Gardnerella_Pangenome): Carbon fixation in photosynthetic organisms
Organism: Gardnerella vaginalis
3 reactions and 3 genes.
The model file names no subsystems; reactions are grouped by the subsystem or pathway that their identifiers have in BiGG, VMH, KEGG or MetaCyc, so a group may be only a fragment of its pathway.
Identifiers like gva:HMPREF0424_0902 are KEGG genes, often of other species, which seem to stand in for this genome's matching genes.

- D-fructose-6-phosphate + Glyceraldehyde3-phosphate <=> D-Xylulose5-phosphate + D-Erythrose4-phosphate in the cytosol. Transketolase, Putative (EC 2.2.1.1), encoded by gva:HMPREF0424_0902.
- Glycerone-phosphate + D-Erythrose4-phosphate <=> Sedoheptulose 1,7-bisphosphate in the cytosol. Sedoheptulose 1,7-Bisphosphate D-Glyceraldehyde-3-Phosphate-Lyase (EC 4.1.2.-, 4.1.2.13), encoded by gva:HMPREF0424_0114.
- 6-O-phosphonato-beta-D-fructofuranose + Phosphate => H2O + Acetylphosphate + D-Erythrose4-phosphate in the cytosol. D-fructose-6-phosphate D-erythrose-4-phosphate-lyase (adding phosphate, acetyl-phosphate-forming) (EC 4.1.2.22), encoded by gvg:HMPREF0421_20576.